AGORA2 Escherichia coli KTE137: Zeatin biosynthesis
Organism: Escherichia coli KTE137
3 reactions and 3 genes.

1. 2-Isopentenyl-diphosphate:ATP delta2-isopentenyltransferase (2IPDPIPT)
   ATP + Dimethylallyl diphosphate + H+ <=> Isopentenyladenosine-5-triphosphate + Diphosphate  (cytosol)
   Genes: WP_000764731.1 or WIY_RS07165

2. O-Acetyl-L-serine acetate-lyase (adding N6-substituted adenine) (ASAL)
   O-Acetyl-L-serine + trans-Zeatin <=> Acetate + H+ + Lupinate  (cytosol)
   Genes: WP_001109213.1

3. 2-Isopentenyl-diphosphate:ADP delta2-isopentenyltransferase (IPDPIPT)
   ADP + Dimethylallyl diphosphate + H+ <=> Isopnetenyladenosine-5-diphosphate + Diphosphate  (cytosol)
   Genes: WIY_RS07165 or WP_000764731.1